Cardiolipin Biosynthesis CL(i-14:0/i-17:0/18:0/25:0) (SMP0458038)

Organism: Homo sapiens
Category: Metabolite Pathway / Metabolic

Reactions among these elements
1. Dihydroxyacetone phosphate + NADH => Glycerol 3-phosphate + NAD; enzyme: Glycerol-3-phosphate dehydrogenase [NAD(+)], cytoplasmic (GPD1)
2. Isotetradecanoyl-CoA + Glycerol 3-phosphate => Coenzyme A + LysoPA(i-14:0/0:0); enzyme: Glycerol-3-phosphate acyltransferase (GPAM)
3. LysoPA(i-14:0/0:0) + Isoheptadecanoyl-CoA => PA(i-14:0/i-17:0) + Coenzyme A; enzyme: 1-Acyl-sn-glycerol-3-phosphate acyltransferase epsilon (AGPAT5)
4. Cytidine triphosphate + PA(i-14:0/i-17:0) => Pyrophosphate + CDP-DG(i-14:0/i-17:0); enzyme: Phosphatidate cytidylyltransferase 2 (CDS2)
5. CDP-DG(i-14:0/i-17:0) + Glycerol 3-phosphate => PGP(i-14:0/i-17:0) + Cytidine monophosphate; enzyme: CDP-diacylglycerol--glycerol-3-phosphate 3-phosphatidyltransferase, mitochondrial (PGS1)

Proteins
Glycerol-3-phosphate dehydrogenase [NAD(+)], cytoplasmic (GPD1, P21695); 1-Acyl-sn-glycerol-3-phosphate acyltransferase epsilon (AGPAT5, Q9NUQ2); Phosphatidate cytidylyltransferase 2 (CDS2, O95674); CDP-diacylglycerol--glycerol-3-phosphate 3-phosphatidyltransferase, mitochondrial (PGS1, Q32NB8); Phosphatidylglycerophosphatase and protein-tyrosine phosphatase 1 (PTPMT1, Q8WUK0); Cardiolipin synthase (CRLS1, Q9UJA2); Glycerol-3-phosphate acyltransferase

Genes in the diagram
GPAM

Metabolites
CDP-DG(18:0/25:0); CDP-DG(i-14:0/i-17:0); Coenzyme A; Cytidine monophosphate; Cytidine triphosphate; Dihydroxyacetone phosphate; Glycerol 3-phosphate; Hydrogen Ion; Isoheptadecanoyl-CoA; Isotetradecanoyl-CoA; LysoPA(i-14:0/0:0); NAD; NADH; PA(i-14:0/i-17:0); PG(16:0/16:0); PGP(i-14:0/i-17:0); Phosphate; Pyrophosphate; Water

Summary
Cardiolipin (CL) is an important component of the inner mitochondrial membrane where it constitutes about 20% of the total lipid composition. It is essential for the optimal function of numerous enzymes that are involved in mitochondrial energy metabolism (Wikipedia). Cardiolipin biosynthesis occurs mainly in the mitochondria, but there also exists an alternative synthesis route for CDP-diacylglycerol that takes place in the endoplasmic reticulum. This second route may supplement this pathway. All membrane-localized enzymes are coloured dark green in the image. First, dihydroxyacetone phosphate (or glycerone phosphate) from glycolysis is used by the cytosolic enzyme glycerol-3-phosphate dehydrogenase [NAD(+)] to synthesize sn-glycerol 3-phosphate. Second, the mitochondrial outer membrane enzyme glycerol-3-phosphate acyltransferase esterifies an acyl-group to the sn-1 position of sn-glycerol 3-phosphate to form 1-acyl-sn-glycerol 3-phosphate (lysophosphatidic acid or LPA). Third, the enzyme 1-acyl-sn-glycerol-3-phosphate acyltransferase converts LPA into phosphatidic acid (PA or 1,2-diacyl-sn-glycerol 3-phosphate) by esterifying an acyl-group to the sn-2 position of the glycerol backbone. PA is then transferred to the inner mitochondrial membrane to continue cardiolipin synthesis. Fourth, magnesium-dependent phosphatidate cytidylyltransferase catalyzes the conversion of PA into CDP-diacylglycerol. Fifth, CDP-diacylglycerol--glycerol-3-phosphate 3-phosphatidyltransferase synthesizes phosphatidylglycerophosphate (PGP). Sixth, phosphatidylglycerophosphatase and protein-tyrosine phosphatase dephosphorylates PGP to form phosphatidylglycerol (PG). Last, cardiolipin synthase catalyzes the synthesis of cardiolipin by transferring a phosphatidyl group from a second CDP-diacylglycerol to PG. It requires a divalent metal cation cofactor.

References
PMID 16678169, PMID 21173190, PMID 22409430, PMID 18238778, PMID 16460752, PMID 24549054, PMID 7772607, PMID 14702039, PMID 17974005